SRR22360818_bin.14 (ParkinsonLab/Chicken_microbiome): Amino sugar and nucleotide sugar metabolism
Organism: an organism or community that the file does not name
3 reactions.
The model file names no subsystems; reactions are grouped by the subsystem or pathway that their identifiers have in BiGG, VMH, KEGG or MetaCyc, so a group may be only a fragment of its pathway.

- UTP + N-Acetyl-D-glucosamine1-phosphate ⇌ PPi + UDP-N-acetylglucosamine in the cytosol. UTP:N-acetyl-alpha-D-glucosamine-1-phosphate uridylyltransferase (EC 2.7.7.23), no gene assigned.
- UDP-N-acetylglucosamine ⇌ UDP-N-acetyl-D-mannosamine in the cytosol. UDP-N-acetyl-D-glucosamine 2-epimerase (EC 5.1.3.14), no gene assigned.
- H+ + NADH + UDP-N-acetylglucosamine enolpyruvate → NAD + UDP-MurNAc in the cytosol. UDP-N-acetylmuramate:NADP+ oxidoreductase (EC 1.3.1.98, 1.1.1.158), no gene assigned.